One subsystem of Lactobacillus reuteri strain 103p (Tjmoutinho/Lactobacillus), a genome-scale metabolic model of Limosilactobacillus reuteri: 10 reactions and 14 genes.
The model file names no subsystems; reactions are grouped by the subsystem or pathway that their identifiers have in BiGG, VMH, KEGG or MetaCyc, so a group may be only a fragment of its pathway.

1. ATP:D-ribulose 5-phosphotransferase, EC 2.7.1.16, 2.7.1.47
   ATP + D-Ribulose <=> ADP + H+ + D-Ribulose5-phosphate  (cytosol)
   Genes: 1598_._345_._peg_._1138 or 1598_._345_._peg_._426

2. D-xylose aldose-ketose-isomerase, EC 5.3.1.5
   Xylose <=> D-Lyxulose  (cytosol)
   Genes: 1598_._345_._peg_._1872 or 1598_._345_._peg_._1882

3. ATP:D-xylulose 5-phosphotransferase, EC 2.7.1.17
   ATP + D-Lyxulose <=> ADP + H+ + D-Xylulose5-phosphate  (cytosol)
   Genes: 1598_._345_._peg_._1871

4. L-ribulose-5-phosphate 4-epimerase, EC 5.1.3.4
   L-ribulose-5-phosphate <=> D-Xylulose5-phosphate  (cytosol)
   Genes: 1598_._345_._peg_._1137

5. UTP:alpha-D-glucose-1-phosphate uridylyltransferase, EC 2.7.7.9
   UTP + Glucose-1-phosphate <=> PPi + UDP-glucose  (cytosol)
   Genes: 1598_._345_._peg_._614

6. L-Arabitol:NADP+ 1-oxidoreductase, EC 1.1.1.21
   NADP + L-Lyxitol <=> NADPH + H+ + L-Arabinose  (cytosol)
   Genes: 1598_._345_._peg_._1134 or 1598_._345_._peg_._2137 or 1598_._345_._peg_._544 or 1598_._345_._peg_._965

7. L-Arabinose aldose-ketose-isomerase, EC 5.3.1.4
   L-Arabinose <=> L-Ribulose  (cytosol)
   Genes: 1598_._345_._peg_._1136

8. ATP:L-ribulose 5-phosphotransferase, EC 2.7.1.16
   ATP + L-Ribulose <=> ADP + H+ + L-ribulose-5-phosphate  (cytosol)
   Genes: 1598_._345_._peg_._1138

9. L-ribulose-5-phosphate 3-epimerase, EC 5.-.-.-, 5.1.3.1, 5.1.3.22
   L-ribulose-5-phosphate <=> L-Xylulose 5-phosphate  (cytosol)
   Genes: 1598_._345_._peg_._1373

10. L-xylulose 1-phosphate glycolaldehyde-lyase (glycerone-phosphate-forming), EC 4.1.2.19
   L-Xylulose 1-phosphate <=> Glycerone-phosphate + Glycolaldehyde  (cytosol)
   Genes: 1598_._345_._peg_._927

Subsystem: Pentose and glucuronate interconversions